One subsystem of SRR9206455.asm1 (Gibbons-Lab/2021_microbiome_course_data), a genome-scale metabolic model of an organism or community that the file does not name: 20 reactions and 15 genes.
The model file names no subsystems; reactions are grouped by the subsystem or pathway that their identifiers have in BiGG, VMH, KEGG or MetaCyc, so a group may be only a fragment of its pathway.

1. Dihydroxy-acid dehydratase (2,3-dihydroxy-3-methylbutanoate), EC 4.2.1.9
   (R)-2,3-Dihydroxy-3-methylbutanoate -> 3-Methyl-2-oxobutanoate + H2O  (cytosol)
   Genes: k141_42_30

2. 2-isopropylmalate synthase, EC 2.3.3.13
   3-Methyl-2-oxobutanoate + Acetyl-CoA + H2O -> 3-Carboxy-3-hydroxy-4-methylpentanoate + Coenzyme A + H+  (cytosol)
   Genes: k141_42_23 or k141_42_26

3. 2-isopropylmalate hydratase, EC 4.2.1.33
   2-Isopropylmaleate + H2O <-> 3-Carboxy-3-hydroxy-4-methylpentanoate  (cytosol)
   Genes: k141_42_24 or k141_42_25 or (k141_42_24 and k141_42_25)

4. Valine transaminase, EC 2.6.1.42, 2.6.1.6
   2-Oxoglutarate + L-Valine <-> 3-Methyl-2-oxobutanoate + L-Glutamate  (cytosol)
   Genes: k141_36_102 or k141_46_87

5. Valine-pyruvate aminotransferase, EC 2.6.1.66
   3-Methyl-2-oxobutanoate + L-Alanine <-> Pyruvate + L-Valine  (cytosol)
   Genes: k141_50_145

6. 2-aceto-2-hydroxybutanoate synthase, EC 2.2.1.6
   2-Oxobutanoate + H+ + Pyruvate -> (S)-2-Aceto-2-hydroxybutanoate + CO2  (cytosol)
   Genes: k141_42_31

7. Ketol-acid reductoisomerase (2-Acetolactate), EC 1.1.1.86
   (S)-2-Aceto-2-hydroxybutanoate + H+ + Nicotinamide adenine dinucleotide phosphate - reduced <-> (R)-2,3-Dihydroxy-3-methylpentanoate + Nicotinamide adenine dinucleotide phosphate  (cytosol)
   Genes: k141_42_33

8. Dihydroxy-acid dehydratase (2,3-dihydroxy-3-methylpentanoate), EC 4.2.1.9
   (R)-2,3-Dihydroxy-3-methylpentanoate -> (S)-3-Methyl-2-oxopentanoate + H2O  (cytosol)
   Genes: k141_42_30

9. Isoleucine transaminase, EC 2.6.1.42
   2-Oxoglutarate + L-Isoleucine <-> (S)-3-Methyl-2-oxopentanoate + L-Glutamate  (cytosol)
   Genes: k141_46_87

10. Leucine transaminase, EC 2.6.1.42, 2.6.1.6, 2.6.1.67
   2-Oxoglutarate + L-Leucine <-> 4-Methyl-2-oxopentanoate + L-Glutamate  (cytosol)
   Genes: k141_46_87

11. Acetolactate synthase, EC 2.2.1.6
   H+ + 2 Pyruvate -> (S)-2-Acetolactate + CO2  (cytosol)
   Genes: k141_42_31

12. Ketol-acid reductoisomerase (2,3-dihydroxy-3-methylbutanoate), EC 1.1.1.383, 1.1.1.86
   (R)-2,3-Dihydroxy-3-methylbutanoate + Nicotinamide adenine dinucleotide phosphate <-> (S)-2-Acetolactate + H+ + Nicotinamide adenine dinucleotide phosphate - reduced  (cytosol)
   Genes: k141_42_33

13. IBHH
   2 methylbutyraldehyde + Nicotinamide adenine dinucleotide - reduced <-> H+ + Isobutanol + Nicotinamide adenine dinucleotide  (cytosol)
   Genes: k141_46_212 or k141_50_75

14. 3-isopropylmalate dehydrogenase, EC 1.1.1.85
   3-Carboxy-2-hydroxy-4-methylpentanoate + Nicotinamide adenine dinucleotide -> 3-Carboxy-4-methyl-2-oxopentanoate + H+ + Nicotinamide adenine dinucleotide - reduced  (cytosol)
   Genes: k141_42_27

15. 2-Oxo-4-methyl-3-carboxypentanoate decarboxylation, EC 1.1.1.85
   3-Carboxy-4-methyl-2-oxopentanoate + H+ -> 4-Methyl-2-oxopentanoate + CO2  (cytosol)
   Genes: k141_42_27 or k141_46_87 (can also be spontaneous)

16. 3-isopropylmalate dehydratase, EC 4.2.1.33
   3-Carboxy-2-hydroxy-4-methylpentanoate <-> 2-Isopropylmaleate + H2O  (cytosol)
   Genes: k141_42_24 or k141_42_25 or (k141_42_24 and k141_42_25)

17. MB2CFO
   Flavin adenine dinucleotide oxidized + 2-methylbutanoyl-CoA -> Trans-2-Methylbut-2-enoyl-CoA + Flavin adenine dinucleotide reduced + 4 H+  (cytosol)
   Genes: k141_36_154

18. Methylmalonate semialdehyde dehydrogenase, EC 1.2.1.27
   2-Methyl-3-oxopropanoate + Coenzyme A + Nicotinamide adenine dinucleotide -> CO2 + Nicotinamide adenine dinucleotide - reduced + Propanoyl-CoA  (cytosol)

19. L-threonine deaminase, EC 4.3.1.19
   L-Threonine -> 2-Oxobutanoate + Ammonium  (cytosol)
   Genes: k141_42_31 or k141_50_147

20. Isoleucine biosynthesi step i
   2-Oxobutanoate + Hydroxy ethyl Thiamin diphosphate -> (S)-2-Aceto-2-hydroxybutanoate + Thiamine diphosphate  (cytosol)
   Genes: k141_42_31

Genes: k141_42_31, k141_42_30, k141_46_212, k141_50_75, k141_46_87, k141_42_27, k141_42_24, k141_42_25, k141_42_23, k141_42_26, k141_42_33, k141_36_154, k141_50_147, k141_36_102, k141_50_145

Subsystem: Valine, leucine, and isoleucine metabolism